Unknown_SEED_model (yw595/SEED): Exchange and demand reactions
Organism: Escherichia coli KO11FL
165 reactions.

Boundary reactions, extracellular, both ways: Urea; Thiamin; Deoxyinosine; Sorbitol; HYXN; L-Phenylalanine; Maltose; H2O; ala-L-glu-L; Deoxyuridine; Gly-Cys; D-glucose-6-phosphate; Myristic acid; gly-pro-L; D-Serine; PAN; MOPS; Ursin; Cytidine; Thyminose; L-Glutamate; Gly-Phe; D-Ribose; Uracil; ethanesulfonate; Sucrose; L-Aspartate; Galactose; Ornithine; Melibiose; Gly-Tyr; Phosphate; Glycerol; Dulcose; D-Methionine; L-Alanine; Fe2+; Aminoethanol; Mn2+; Guanosine; PPi; D-Mannose; L-Histidine; L-Serine; D-Mannitol; Citrate; H+; Arsenite; GABA; D-Glucarate; Xylose; L-Proline; gamma-butyrobetaine; Glycine; Cu2+; methanesulfonate; Cd2+; L-Arginine; Molybdate; Hg2+; Cbl; Isethionate; Ala-His; Spermidine; L-Idonate; Cyanate; D-Mucic acid; Cl-; Salicin; CELB; Adenosine; gly-glu-L; Maltohexaose; Deoxyguanosine; Formate; gly-asn-L; fe3; Allantoin; Nitrate; L-Glutamine; L-Cysteate; L-Rhamnose; (CH3)3N; Phenylpropanoate; L-Methionine S-oxide; Uridine; met-L-ala-L; Na+_Na; H2S2O3; L-Isoleucine; L-Tyrosine; Thymidine; Carnitine; Choline; Deoxycytidine; Vitamin B12r; Ca2+; D-Glucose; D-mannose-6-phosphate; gly-asp-L; (CH3)3NO; Glucuronate; Fumarate; L-Fucose 1-phosphate; L-Lactate; L-Methionine; Sulfate; Succinate; D-Alanine; D-Fructose; Amylotriose; Ferrichrome; Vitamin B12; L-Valine; 2-keto-3-deoxygluconate; L-Threonine; Nitrite; L-Tryptophan; 2-Oxoglutarate; NH3; XAN; L-Lysine; Cytosine; Gly-Met; Mg_Mg; ala-L-Thr-L; ocdca; Taurine; Zn2+; Gly-Leu; Co2+; Gly-Gln; Deoxyadenosine; L-Leucine; Ala-Leu; butanesulfonate; Nicotinamide ribonucleotide; D-Galactonate; O2; Palmitate; Cadaverine; CO2; Sulfoacetate; L-alanylglycine; K+; Arsenate; L-methionine R-oxide; D-Galacturonate; Glycerol-3-phosphate; LACT.

Boundary reactions, extracellular, both ways: BET; Glycolate; GLCN; ala-L-asp-L; TRHL; L-Malate; L-Arabinose; N-Acetyl-D-glucosamine; Putrescine; Inosine; Pb; Cys-Gly; Ala-Gln; hexanesulfonate.

Boundary reactions, cytosol, both ways: Biomass.